Sterol Biosynthesis in an organism or community that the file does not name
Subsystem of SRR9222448.asm1 (Gibbons-Lab/2021_microbiome_course_data), a genome-scale metabolic model of an organism or community that the file does not name. It holds 7 reactions and 4 genes.
The model file names no subsystems; reactions are grouped by the subsystem or pathway that their identifiers have in BiGG, VMH, KEGG or MetaCyc, so a group may be only a fragment of its pathway.

- CoA + R Mevalonate + 2 NADP+ ⇌ 2 H+ + Hydroxymethylglutaryl CoA + 2 NADPH in the cytosol. Hydroxymethylglutaryl CoA reductase (EC 1.1.1.34), encoded by k141_236_11. MetaNetX MNXR100659.
- ATP + R Mevalonate → R 5 Phosphomevalonate + ADP + H+ in the cytosol. Mevalonate kinase  atp (EC 2.7.1.36), encoded by k141_229_14. Rhea 17065, 17066; KEGG R02245; MetaNetX MNXR101495.
- R 5 Phosphomevalonate + ATP → R 5 Diphosphomevalonate + ADP in the cytosol. Phosphomevalonate kinase (EC 2.7.4.2), encoded by k141_229_12. Rhea 16341, 16342; KEGG R03245; MetaNetX MNXR103043.
- R 5 Diphosphomevalonate + ATP → ADP + CO2 + Isopentenyl diphosphate + Phosphate in the cytosol. Diphosphomevalonate decarboxylase (EC 4.1.1.33), encoded by k141_229_13. Rhea 23732, 23733; KEGG R01121; MetaNetX MNXR97776.
- CTP + R Mevalonate → R 5 Phosphomevalonate + CDP + H+ in the cytosol. Mevalonate kinase  ctp (EC 2.7.1.36), encoded by k141_229_14. MetaNetX MNXR101496.
- GTP + R Mevalonate → R 5 Phosphomevalonate + GDP + H+ in the cytosol. Mevalonate kinase  gtp (EC 2.7.1.36), encoded by k141_229_14. MetaNetX MNXR101497.
- R Mevalonate + UTP → R 5 Phosphomevalonate + H+ + UDP in the cytosol. Mevalonate kinase  utp (EC 2.7.1.36), encoded by k141_229_14. MetaNetX MNXR101498.